One subsystem of Path2Models BMID000000140388, a genome-scale metabolic model of Bacillus amyloliquefaciens XH7: 1 reaction and 1 gene.
The model assigns no subsystems; reactions are grouped by the KEGG pathway of their KEGG reaction, so a group may be only a fragment of its pathway. Arrows are two-way because the pipeline did not curate directions.

reaction | equation | compartment | EC | gene rule | PMID
delta2-isopentenyl-diphosphate:tRNA isopentenyltransferase | Dimethylallyl diphosphate + polynucleotide <=> diphosphate(3-) + tRNA containing 6-isopentenyladenosine | intracellular | 2.5.1.75, 2.5.1.8 | BAXH7_01726 | -

Subsystem: Zeatin biosynthesis